One subsystem of 2702.191 (emmamglass/PATHGENN), a genome-scale metabolic model of Gardnerella vaginalis: 12 reactions and 13 genes.
The model file names no subsystems; reactions are grouped by the subsystem or pathway that their identifiers have in BiGG, VMH, KEGG or MetaCyc, so a group may be only a fragment of its pathway.
Identifiers like vig:BKP57_05100 are KEGG genes, often of other species, which seem to stand in for this genome's matching genes.

1. chitobiose N-acetylglucosaminohydrolase, EC 3.2.1.52
   Chitobiose + H2O <-> 2 N-Acetyl-beta-D-glucosamine  (cytosol)
   Genes: vig:BKP57_05100 or gdj:Gdia_1396 or acel:acsn021_26320 or air:NCTC12972_01135

2. UDP-N-acetylmuramate:NADP+ oxidoreductase, EC 1.1.1.158, 1.3.1.98
   NADP + UDP-MurNAc <-> NADPH + H+ + UDP-N-acetylglucosamine enolpyruvate  (cytosol)
   Genes: gvh:HMPREF9231_0227

3. UDP-N-acetylmuramate:NADP+ oxidoreductase, EC 1.1.1.158, 1.3.1.98
   UDP-MurNAc + NAD <-> NADH + H+ + UDP-N-acetylglucosamine enolpyruvate  (cytosol)
   Genes: gvh:HMPREF9231_0227

4. Udp-4-Deoxy-4-Formamido-L-Arabinose:Undecaprenyl-Phosphate 4-Deoxy-4-Formamido-L-Arabinosyltransferase, EC 2.4.2.-, 2.7.8.30
   UDP-L-Ara4FN + H+ + Undecaprenylphosphate <-> Undecaprenyl phosphate alpha-L-Ara4FN + UDP  (cytosol)
   Genes: pmai:CF386_10915

5. Udp-N-Acetylglucosamine Diphosphorylase, EC 2.7.7.23
   UTP + N-Acetyl-D-glucosamine1-phosphate <-> UDP-N-acetylglucosamine + PPi  (cytosol)
   Genes: gvh:HMPREF9231_0599

6. Phosphoenolpyruvate:Udp-N-Acetyl-D-Glucosamine 1-Carboxyvinyl-Transferase, EC 2.5.1.7
   UDP-N-acetylglucosamine + Phosphoenolpyruvate -> UDP-N-acetylglucosamine enolpyruvate + Phosphate  (cytosol)
   Genes: gvh:HMPREF9231_1225

7. Glucosamine-1-Phosphate N-Acetyltransferase, EC 2.3.1.157
   Acetyl-CoA + D-Glucosamine1-phosphate -> CoA + H+ + N-Acetyl-D-glucosamine1-phosphate  (cytosol)
   Genes: gvh:HMPREF9231_0599

8. D-Glucosamine-6-Phosphate Aminohydrolase (Ketol Isomerizing), EC 3.5.99.6
   D-Glucosamine phosphate + H2O <-> NH3 + 6-O-phosphonato-beta-D-fructofuranose  (cytosol)
   Genes: gvh:HMPREF9231_0060

9. N-Acetyl-D-glucosamine-6-phosphate amidohydrolase, EC 3.5.1.25
   N-Acetyl-D-glucosamine 6-phosphate + H2O <-> Acetate + D-Glucosamine phosphate  (cytosol)
   Genes: gvh:HMPREF9231_0061

10. Phosphoglucosamine Mutase, EC 5.4.2.10
   D-Glucosamine phosphate <-> D-Glucosamine1-phosphate  (cytosol)
   Genes: gvg:HMPREF0421_20430

11. Glucosamine-Phosphate N-Acetyltransferase, EC 2.3.1.4
   Acetyl-CoA + D-Glucosamine phosphate -> CoA + H+ + N-Acetyl-D-glucosamine 6-phosphate  (cytosol)
   Genes: taa:NMY3_00921

12. N-Acetyl-D-glucosamine 6-phosphate 2-epimerase, EC 5.1.3.9
   N-Acetyl-D-glucosamine 6-phosphate <-> N-Acetylmannosamine 6-phosphate  (cytosol)
   Genes: gvg:HMPREF0421_20175

Genes: gvh:HMPREF9231_0599, vig:BKP57_05100, gdj:Gdia_1396, acel:acsn021_26320, air:NCTC12972_01135, gvh:HMPREF9231_0060, gvh:HMPREF9231_0061, gvg:HMPREF0421_20175, gvh:HMPREF9231_1225, gvg:HMPREF0421_20430, gvh:HMPREF9231_0227, pmai:CF386_10915, taa:NMY3_00921

Subsystem: Amino sugar and nucleotide sugar metabolism